Triacylglycerol Degradation TG(22:0/18:1(11Z)/20:1(11Z)) (SMP0013951, PW014815)

Organism: Arabidopsis thaliana
Category: Metabolite Pathway / Metabolic

Description
In higher plants, the primary seed storage reserve is triacylglycerol rather than carbohydrates. Thus, triacylglycerol degradation is an important pathway from which plants obtain energy for growth. First, triacylglycerol lipase, an enzyme localized to the oil body (storage vacuole) membrane, catalyzes the conversion of a triglyceride into a 1,2-diglyceride. Second, the predicted enzyme diglyceride lipase (coloured orange in the image) is theorized to catalyze the conversion of a 1,2-diglyceride iinto a 2-acylglycerol. Third, a 2-acylglycerol is spontaneously converted into a 1-monoglyceride. Fourth, acylhydrolase catalyzes the conversion of a 1-monoglyceride into glycerol. Fifth, glycerol kinase catalyzes the conversion of glycerol into glycerol 3-phosphate. Sixth, glycerol-3-phosphate dehydrogenase (coloured dark green in the image), localized to the mitochondrial inner membrane, catalyzes the conversion of glycerol 3-phosphate into glycerone phosphate.

Reactions and transport
1. TG(22:0/18:1(11Z)/20:1(11Z)) + Water => Hydrogen Ion + DG(22:0/18:1(11Z)/0:0) + 11Z-Eicosenoic acid; catalysed by triacylglycerol lipase (SDP1); EC 3.1.1.3
2. Water + DG(22:0/18:1(11Z)/0:0) => Hydrogen Ion + Behenic acid + MG(0:0/18:1(11Z)/0:0); catalysed by diglyceride lipase (?); EC 3.1.1.34/3.1.1.79
3. MG(0:0/18:1(11Z)/0:0) => MG(18:1(11Z)/0:0/0:0); spontaneous
4. Water + MG(18:1(11Z)/0:0/0:0) => Glycerol + Hydrogen Ion + cis-Vaccenic acid; catalysed by acylhydrolase (DSEL); EC 3.1.1.23
5. Glycerol + Adenosine triphosphate <=> Adenosine diphosphate + Hydrogen Ion + Glycerol 3-phosphate; catalysed by glycerol kinase (NHO1); EC 2.7.1.30
6. Transport: Glycerol 3-phosphate [Cytosol] => Glycerol 3-phosphate [Mitochondrial Inner Membrane]; transporter: glycerol 3-phosphate transporter (?)
7. Glycerol 3-phosphate + an electron-transfer quinone => Glycerone phosphate + electron-transfer quinol; catalysed by glycerol-3-phosphate dehydrogenase (SDP6); EC 1.1.5.3

Linked pathways
diacylglycerol and triacylglycerol biosynthesis via TG(22:0/18:1(11Z)/20:1(11Z))

Proteins
glycerol kinase (NHO1, Q9M8L4); acylhydrolase (DSEL, O49523); glycerol 3-phosphate transporter (?, Z0Z000); glycerol-3-phosphate dehydrogenase (SDP6, Q9SS48); diglyceride lipase (?, Z0Z000); triacylglycerol lipase (SDP1, Q9LZA6)

Metabolites
11Z-Eicosenoic acid; Adenosine diphosphate; Adenosine triphosphate; Behenic acid; DG(22:0/18:1(11Z)/0:0); Glycerol; Glycerol 3-phosphate; Glycerone phosphate; Hydrogen Ion; MG(0:0/18:1(11Z)/0:0); MG(18:1(11Z)/0:0/0:0); TG(22:0/18:1(11Z)/20:1(11Z)); Water; an electron-transfer quinone; cis-Vaccenic acid; electron-transfer quinol

References
PMID 22303259, PMID 21477884, PMID 14756771, PMID 12586344, PMID 11130712, PMID 27862469, PMID 11130713